Pathway: Porphyrin metabolism - Bibersteinia trehalosi USDA-ARS-USMARC-188
KEGG pathway btre00860
Organism: Bibersteinia trehalosi USDA-ARS-USMARC-188 (Prokaryotes > Bacteria > other Gammaproteobacteria > Bibersteinia)
The steps and any description are KEGG's general ones. This genome's genes are matched to them by orthology.
Class: Metabolism > Metabolism of cofactors and vitamins

[Heme biosynthesis, plants and bacteria, glutamate => heme (module M00121, complete in this genome)]
Step 1: L-Glutamate => L-Glutamyl-tRNA(Glu). tRNA(Glu) + L-Glutamate + ATP <=> L-Glutamyl-tRNA(Glu) + Diphosphate + AMP (R05578, EC 6.1.1.17). Catalysed by glutamyl-tRNA synthetase: F542_4870.
Step 2: L-Glutamyl-tRNA(Glu) => (S)-4-Amino-5-oxopentanoate. L-Glutamyl-tRNA(Glu) + NADPH + H+ <=> (S)-4-Amino-5-oxopentanoate + tRNA(Glu) + NADP+ (R04109, EC 1.2.1.70). Catalysed by glutamyl-tRNA reductase: F542_7990.
Step 3: (S)-4-Amino-5-oxopentanoate => 5-Aminolevulinate. 5-Aminolevulinate <=> (S)-4-Amino-5-oxopentanoate (R02272, EC 5.4.3.8). Catalysed by glutamate-1-semialdehyde 2,1-aminomutase: F542_1270.
Step 4: 5-Aminolevulinate => Porphobilinogen. 2 5-Aminolevulinate <=> Porphobilinogen + 2 H2O (R00036, EC 4.2.1.24). Catalysed by porphobilinogen synthase: F542_1890.
Step 5: Porphobilinogen => Hydroxymethylbilane. 4 Porphobilinogen + H2O <=> Hydroxymethylbilane + 4 Ammonia (R00084, EC 2.5.1.61). Catalysed by hydroxymethylbilane synthase: F542_13620.
Step 6: Hydroxymethylbilane => Uroporphyrinogen III. Hydroxymethylbilane <=> Uroporphyrinogen III + H2O (R03165, EC 4.2.1.75). Catalysed by uroporphyrinogen-III synthase: F542_13610.
Step 7: Uroporphyrinogen III => Coproporphyrinogen III. Uroporphyrinogen III <=> Coproporphyrinogen III + 4 CO2 (R03197, EC 4.1.1.37). Catalysed by uroporphyrinogen decarboxylase: F542_5710.
Step 8: Coproporphyrinogen III => Protoporphyrinogen IX. Coproporphyrinogen III + 2 S-Adenosyl-L-methionine <=> Protoporphyrinogen IX + 2 CO2 + 2 L-Methionine + 2 5'-Deoxyadenosine (R06895, EC 1.3.98.3). Catalysed by oxygen-independent coproporphyrinogen III oxidase: F542_7750.
Step 9: Protoporphyrinogen IX => Protoporphyrin. Protoporphyrinogen IX + 3 Quinone <=> Protoporphyrin + 3 Hydroquinone (R09489, EC 1.3.5.3). Catalysed by menaquinone-dependent protoporphyrinogen oxidase: F542_1430.
Step 10: Protoporphyrin => Heme. Protoporphyrin + Fe2+ <=> Heme + 2 H+ (R00310, EC 4.98.1.1). Catalysed by protoporphyrin/coproporphyrin ferrochelatase: F542_3340.

[Further reactions]
* Uroporphyrinogen III => Precorrin 2. 2 S-Adenosyl-L-methionine + Uroporphyrinogen III <=> 2 S-Adenosyl-L-homocysteine + Precorrin 2 (R03194, EC 2.1.1.107). Catalysed by uroporphyrin-III C-methyltransferase: F542_13600.
* Coproporphyrin III => Fe-coproporphyrin III. Fe-coproporphyrin III + 2 H+ <=> Coproporphyrin III + Fe2+ (R11329, EC 4.99.1.9). Catalysed by protoporphyrin/coproporphyrin ferrochelatase: F542_3340.
* Uroporphyrinogen I => Coproporphyrinogen I. Uroporphyrinogen I <=> Coproporphyrinogen I + 4 CO2 (R04972, EC 4.1.1.37). Catalysed by uroporphyrinogen decarboxylase: F542_5710.
* Fe2+ => Fe3+. Oxygen + 4 Fe2+ + 4 H+ <=> 4 Fe3+ + 2 H2O (R00078, EC 1.16.3.1). Catalysed by bacterioferritin: F542_20860.
* Heme => Biliverdin-IX-delta + Fe2+. Heme + 3 Reduced acceptor + 3 Oxygen <=> Biliverdin-IX-delta + CO + Fe2+ + 3 Acceptor + 3 H2O (R11816, EC 1.14.99.58). Catalysed by heme oxygenase (biliverdin-IX-beta and delta-forming): F542_19860.
* Heme => Biliverdin-IX-beta + Fe2+. Heme + 3 Reduced acceptor + 3 Oxygen <=> Biliverdin-IX-beta + CO + Fe2+ + 3 Acceptor + 3 H2O (R11817, EC 1.14.99.58). Catalysed by heme oxygenase (biliverdin-IX-beta and delta-forming): F542_19860.

[Modules complete in this genome]
* Heme biosynthesis, plants and bacteria, glutamate => heme (M00121)
